Pathway: Vancomycin resistance - Azoarcus sp. DN11
KEGG pathway azd01502
Organism: Azoarcus sp. DN11 (Prokaryotes > Bacteria > Betaproteobacteria > Azoarcus)
Projected from a reference pathway through KEGG orthologs, so not all of it need apply to this organism.
Class: Human Diseases > Drug resistance: antimicrobial

Genes:
CDA09_18175: D-alanine--D-alanine ligase [K01921; EC 6.3.2.4]
alr (CDA09_01575): alanine racemase [K01775; EC 5.1.1.1]
CDA09_18205: UDP-N-acetylmuramoyl-tripeptide--D-alanyl-D-alanine ligase [K01929; EC 6.3.2.10]
CDA09_18200: phospho-N-acetylmuramoyl-pentapeptide-transferase [K01000; EC 2.7.8.13]
murG (CDA09_18185): undecaprenyldiphospho-muramoylpentapeptide beta-N-acetylglucosaminyltransferase [K02563; EC 2.4.1.227]
